One subsystem of ModelinRefCondition_fpram_c (bgoli/cbmpy-dev), a genome-scale metabolic model of an organism or community that the file does not name: 35 reactions.
The model file names no subsystems; reactions are grouped by the subsystem or pathway that their identifiers have in BiGG, VMH, KEGG or MetaCyc, so a group may be only a fragment of its pathway.

1. ETOHtpp
   Ethanol [periplasm] ⇌ Ethanol [cytosol]

2. D-fructose transport in via proton symport (periplasm)
   H+ [periplasm] + D-Fructose [periplasm] → H+ [cytosol] + D-Fructose [cytosol]

3. sucrose ABC transporter (periplasm)
   ATP [cytosol] + H2O [cytosol] + Sucrose [periplasm] → ADP [cytosol] + H+ [cytosol] + Phosphate [cytosol] + Sucrose [cytosol]

4. pyruvate transport via diffusion (periplasm to cytosol)
   H+ [periplasm] + Pyruvate [periplasm] ⇌ H+ [cytosol] + Pyruvate [cytosol]

5. spermidine transport in via proton symport
   H+ [periplasm] + Spermidine [periplasm] → H+ [cytosol] + Spermidine [cytosol]

6. alpha-ketoglutarate transport via diffusion (periplasm to cytosol)
   H+ [periplasm] + 2-Oxoglutarate [periplasm] ⇌ H+ [cytosol] + 2-Oxoglutarate [cytosol]

7. Cobalt (Co+2) ABC transporter (periplasm)
   ATP [cytosol] + H2O [cytosol] + Co2+ [periplasm] → ADP [cytosol] + H+ [cytosol] + Phosphate [cytosol] + Co2+ [cytosol]

8. ARGDH
   H2O [cytosol] + L-Arginine [cytosol] + Flavin adenine dinucleotide oxidized [cytosol] → Ammonium [cytosol] + 5-Guanidino-2-oxopentanoate [cytosol] + FADH2 [extracellular space]

9. Photon transport ext
   Photon [extracellular space] ⇌ Photon [periplasm]

10. Photon transport pp
   Photon [periplasm] ⇌ Photon [cytosol]

11. Copper (Cu+2) ABC transporter (periplasm)
   ATP [cytosol] + H2O [cytosol] + Cu2+ [periplasm] → ADP [cytosol] + H+ [cytosol] + Phosphate [cytosol] + Cu2+ [cytosol]

12. Copper (Cu+2) ABC transporter (periplasm), EC 3.6.3, 3.6.3.4
   ATP [cytosol] + H2O [cytosol] + Cu2+ [cytosol] → ADP [cytosol] + H+ [cytosol] + Phosphate [cytosol] + Cu2+ [thylakoid lumen]

13. Active co2 transporter facilitator (tilacoide)
   3 H+ [cytosol] + H2O [cytosol] + Nicotinamide adenine dinucleotide phosphate - reduced [cytosol] + Plastoquinone [thylakoid lumen] + CO2 [periplasm] → Nicotinamide adenine dinucleotide phosphate [cytosol] + Bicarbonate [cytosol] + 3 H+ [thylakoid lumen] + Plastoquinol [thylakoid lumen]

14. succinate transport via diffusion (periplasm to cytosol)
   H+ [periplasm] + Succinate [periplasm] ⇌ H+ [cytosol] + Succinate [cytosol]

15. SUCD2pp
   Plastoquinone [periplasm] + FADH2 [extracellular space] → Plastoquinol [periplasm] + Flavin adenine dinucleotide oxidized [cytosol]

16. glycine transport via ABC system
   ATP [cytosol] + H2O [cytosol] + Glycine [periplasm] → ADP [cytosol] + H+ [cytosol] + Phosphate [cytosol] + Glycine [cytosol]

17. Glucosylglycerol transport via diffusion (extracellular to periplasm)
   2-(beta-D-Glucosyl)-sn-glycerol [extracellular space] ⇌ 2-(beta-D-Glucosyl)-sn-glycerol [periplasm]

18. Glucosylglycerol ABC transporter (periplasm)
   ATP [cytosol] + H2O [cytosol] + 2-(beta-D-Glucosyl)-sn-glycerol [periplasm] → ADP [cytosol] + H+ [cytosol] + Phosphate [cytosol] + 2-(beta-D-Glucosyl)-sn-glycerol [cytosol]

19. pyruvate transport via diffusion (periplasm to cytosol)
   H+ [periplasm] + Citrate [periplasm] ⇌ H+ [cytosol] + Citrate [cytosol]

20. SUCD2u
   Plastoquinone [thylakoid lumen] + FADH2 [extracellular space] → Plastoquinol [thylakoid lumen] + Flavin adenine dinucleotide oxidized [cytosol]

21. Ni (Ni+2) transport via diffusion (extracellular to periplasm)
   nickel [extracellular space] ⇌ nickel [periplasm]

22. Nickle (Ni+2) ABC transporter (periplasm)
   ATP [cytosol] + H2O [cytosol] + nickel [periplasm] → ADP [cytosol] + H+ [cytosol] + Phosphate [cytosol] + nickel [cytosol]

23. L-serine transport via ABC system (periplasm)
   ATP [cytosol] + H2O [cytosol] + L-Serine [periplasm] → ADP [cytosol] + H+ [cytosol] + Phosphate [cytosol] + L-Serine [cytosol]

24. NDH2_pp
   H+ [cytosol] + Nicotinamide adenine dinucleotide - reduced [cytosol] + Plastoquinone [periplasm] → Nicotinamide adenine dinucleotide [cytosol] + Plastoquinol [periplasm]

25. Malate transport via diffusion (periplasm to cytosol)
   H+ [periplasm] + L-Malate [periplasm] ⇌ H+ [cytosol] + L-Malate [cytosol]

26. Potasium transport via diffusion (extracellular to periplasm)
   potassium [extracellular space] ⇌ potassium [periplasm]

27. Potasium ireversible transport (periplasm)
   H+ [periplasm] + potassium [periplasm] → H+ [cytosol] + potassium [cytosol]

28. TRAP system glutamate simport (periplasm)
   H+ [periplasm] + L-Glutamate [periplasm] → H+ [cytosol] + L-Glutamate [cytosol]

29. fumarate transport via diffusion (periplasm to cytosol)
   H+ [periplasm] + Fumarate [periplasm] ⇌ H+ [cytosol] + Fumarate [cytosol]

30. Active co2 transporter facilitator (periplasm)
   3 H+ [cytosol] + H2O [cytosol] + Nicotinamide adenine dinucleotide phosphate - reduced [cytosol] + Plastoquinone [periplasm] + CO2 [periplasm] → Nicotinamide adenine dinucleotide phosphate [cytosol] + Bicarbonate [cytosol] + 3 H+ [periplasm] + Plastoquinol [periplasm]

31. O2 transport (diffusion), pp
   O2 [periplasm] ⇌ O2 [cytosol]

32. BiomassPept
   Peptidoglycan subunit of Synechocystis sp. PCC8603 [periplasm] + 0.83 ATP [cytosol] + 0.83 H2O [cytosol] → 0.83 ADP [cytosol] + 0.83 Phosphate [cytosol] + 0.83 H+ [cytosol] + Biomass Peptidoglycan [periplasm]

33. 23DBtex
   butane-2,3-diol [extracellular space] ⇌ butane-2,3-diol [periplasm]

34. 23DBtpp
   butane-2,3-diol [periplasm] ⇌ butane-2,3-diol [cytosol]

35. iron (III) transport via ABC system, EC 3.6.3.30
   ATP [cytosol] + H2O [cytosol] + Fe3+ [periplasm] → ADP [cytosol] + H+ [cytosol] + Phosphate [cytosol] + Fe3+ [cytosol]

Subsystem: Transport